De Novo Triacylglycerol Biosynthesis TG(22:2(13Z,16Z)/14:0/22:5(7Z,10Z,13Z,16Z,19Z)) (SMP0024982, PW025857)

Organism: Homo sapiens
Category: Metabolic

Description:
A triglyceride (TG, triacylglycerol, TAG, or triacylglyceride) is an ester derived from glycerol and three fatty acids. Triglycerides are the main constituents of body fat in humans and other animals, as well as vegetable fat. They are also present in the blood to enable the bidirectional transference of adipose fat and blood glucose from the liver, and are a major component of human skin oils. (Wikipedia) De novo biosynthesis of triglycerides is also known as the phosphatidic acid pathway, and it is mainly associated with the liver and adipose tissue. All membrane-localized enzymes are coloured dark green in the image. First, dihydroxyacetone phosphate (or glycerone phosphate) from glycolysis is used by the cytosolic enzyme glycerol-3-phosphate dehydrogenase [NAD(+)] to synthesize sn-glycerol 3-phosphate. Second, the mitochondrial outer membrane enzyme glycerol-3-phosphate acyltransferase esterifies an acyl-group to the sn-1 position of sn-glycerol 3-phosphate to form 1-acyl-sn-glycerol 3-phosphate (lysophosphatidic acid or LPA). The next three steps are localized to the endoplasmic reticulum membrane. The enzyme 1-acyl-sn-glycerol-3-phosphate acyltransferase converts LPA into phosphatidic acid (1,2-diacyl-sn-glycerol 3-phosphate) by esterifying an acyl-group to the sn-2 position of the glycerol backbone. Next, magnesium-dependent phosphatidate phosphatase catalyzes the conversion of phosphatidic acid into diacylglycerol. Last, the enzyme diacylglycerol O-acyltransferase synthesizes triacylglycerol from diacylglycerol and a fatty acyl-CoA.

Proteins:
Glycerol-3-phosphate acyltransferase 1, mitochondrial (GPAM, Q9HCL2); Glycerol-3-phosphate dehydrogenase [NAD(+)], cytoplasmic (GPD1, P21695); 1-acyl-sn-glycerol-3-phosphate acyltransferase alpha (AGPAT1, Q99943); Diacylglycerol O-acyltransferase 1 (DGAT1, O75907); Phosphatidate phosphatase LPIN1 (LPIN1, Q14693)

Metabolites:
Clupanodonoyl-CoA; Coenzyme A; DG(22:2(13Z,16Z)/14:0/0:0); Dihydroxyacetone phosphate; Docosadienoyl-CoA; Glycerol 3-phosphate; Hydrogen Ion; LPA(22:2(13Z,16Z)/0:0); NAD; NADH; PA(22:2(13Z,16Z)/14:0); Phosphate; TG(22:2(13Z,16Z)/14:0/22:5(7Z,10Z,13Z,16Z,19Z)); Tetradecanoyl-CoA; Water

Steps:
1. NADH + Dihydroxyacetone phosphate + Hydrogen Ion => NAD + Glycerol 3-phosphate; catalyst: Glycerol-3-phosphate dehydrogenase [NAD(+)], cytoplasmic (GPD1)
2. Docosadienoyl-CoA + Glycerol 3-phosphate => Coenzyme A + LPA(22:2(13Z,16Z)/0:0); catalyst: Glycerol-3-phosphate acyltransferase 1, mitochondrial (GPAM)
3. LPA(22:2(13Z,16Z)/0:0) + Tetradecanoyl-CoA => Coenzyme A + PA(22:2(13Z,16Z)/14:0); catalyst: 1-acyl-sn-glycerol-3-phosphate acyltransferase alpha (AGPAT1)
4. PA(22:2(13Z,16Z)/14:0) + Water => DG(22:2(13Z,16Z)/14:0/0:0) + Phosphate; catalyst: Phosphatidate phosphatase LPIN1 (LPIN1)
5. Clupanodonoyl-CoA + DG(22:2(13Z,16Z)/14:0/0:0) => Coenzyme A + TG(22:2(13Z,16Z)/14:0/22:5(7Z,10Z,13Z,16Z,19Z)); catalyst: Diacylglycerol O-acyltransferase 1 (DGAT1)

Linked pathways:
Glycolysis via Dihydroxyacetone phosphate

References:
PMID 18238778, PMID 21873652, PMID 16214399, PMID 8944226, PMID 24549054, PMID 7772607, PMID 14702039, PMID 17974005